Sphingolipid metabolism in Gardnerella vaginalis 1500E
Subsystem of 698957.3 (emmamglass/bacterialvaginosis_interactions), a genome-scale metabolic model of Gardnerella vaginalis 1500E. It holds 4 reactions and 4 genes.
The model file names no subsystems; reactions are grouped by the subsystem or pathway that their identifiers have in BiGG, VMH, KEGG or MetaCyc, so a group may be only a fragment of its pathway.
Gene identifiers with a prefix, such as bbf:BBB_0459, appear to be sequence matches in KEGG and can belong to other species.

- LacCer + H2O <=> alpha-D-Galactose + Glucocerebroside in the cytosol. R06099 (EC 3.2.1.23), encoded by bbf:BBB_0459 or nao:Y958_30200.
- Sulfatide + H2O <=> Cerebroside + Sulfate + H+ in the cytosol. Sulfatide sulfohydrolase (EC 3.1.6.1, 3.1.6.8), encoded by vir:X953_15095.
- 5-acetamido-3,5-dideoxy-D-glycero-beta-D-galacto-non-2-ulopyranosonate + Cerebroside <=> GM4 + H2O in the cytosol. Acylneuraminyl hydrolase (EC 3.2.1.18), encoded by gvh:HMPREF9231_0063.
- L-Serine + H+ + Palmitoyl-CoA <=> CoA + CO2 + 3-Dehydrosphinganine in the cytosol. 3-oxosphinganine synthetase (EC 2.3.1.50), no gene assigned.